# Cardiolipin Biosynthesis CL(14:1(11Z)/14:1(11Z)/16:1(9Z)/28:0) (SMP0008583, PW009441)

Organism: Saccharomyces cerevisiae
Category: Metabolite Pathway / Metabolic

## Summary
The biosynthesis of cardiolipin (CL) begins in the endoplasmic reticulum. Glycerone phosphate interacts with an NADPH resulting in the release of NADP and glycerol 3-phosphate. Glycerol 3-phosphate reacts with glycerol-3-phosphate O-acyltransferase resulting in the release of 1-acyl-sn-glycerol 3-phosphate (lysophosphatidic acid or LysoPA). The resulting compound reacts with an acyl-CoA via lysophosphatidate acyltransferase, resulting in the release of a phosphatidic acid (PA or 1,2-diacyl-sn-glycerol 3-phosphate). Phosphatidic acid is transported to the mitochondrial outer membrane. Once in, it gets transported into the mitochondrial inner membrane. The phosphatidic acid reacts with cytidine triphosphate through a phosphatidate cytidyltransferase resulting in the release of a CDP-diacylglycerol (CDP-DG). The resulting compound reacts with a glycerol 3-phosphate through a CDP-diacylglycerol-glycerol-3-phosphate 3-phosphatidyltransferase resulting in the release of cytidine monophosphate and phosphatidylglycerophosphate (PGP). PGP reacts with phosphatidylglycerophosphatase GEP4 resulting in the release of phosphatidylglycerol (PG). PG reacts with a CDP-DG through a cardiolipin synthase resulting in the release of CL and cytidine monophosphate. Cardiolipin remodelling begins with the removal of an acyl chain to form 1-monolysocardiolipin (1-MLCL) via the lipase Cld1p. This is followed by the enzyme Taz1p transferring an acyl chain from a phospholipid (e.g. phosphatidylcholine) to reform cardiolipin.

## Steps
1. Hydrogen Ion + Glycerone phosphate + NADPH => NADP + Glycerol 3-phosphate
2. (2E)-Hexadecenoyl-CoA + Glycerol 3-phosphate => Coenzyme A + 1-palmitoylglycerol 3-phosphate; catalysed by Glycerol-3-phosphate O-acyltransferase (GPT2, SCT1)
3. Palmityl-CoA + 1-palmitoylglycerol 3-phosphate => Coenzyme A + PA(14:1(11Z)/14:1(11Z)); catalysed by oleoyl-CoA: lysophosphatidate acyltransferase (LOA1, ALE1, TGL4, SLC1, TGL5)
4. Transport: PA(14:1(11Z)/14:1(11Z)) [Mitochondrial Outer Membrane] => PA(14:1(11Z)/14:1(11Z)) [Inner Membrane]; transporter: Ups1/Mdm35p heterodimer (UPS1, MDM35)
5. Transport: PA(14:1(11Z)/14:1(11Z)) [Endoplasmic Reticulum] => PA(14:1(11Z)/14:1(11Z)) [Mitochondrial Outer Membrane]; transporter: ERMES COMPLEX (MMM1, MDM12, MDM10, MDM34)
6. Cytidine triphosphate + PA(14:1(11Z)/14:1(11Z)) + Hydrogen Ion => Pyrophosphate + CDP-DG(14:1(11Z)/14:1(11Z)); catalysed by Phosphatidate cytidylyltransferase (CDS1, TAM41); EC 2.7.7.41
7. CDP-DG(14:1(11Z)/14:1(11Z)) + Glycerol 3-phosphate => Cytidine monophosphate + PGP(16:0/16:0) + Hydrogen Ion; catalysed by CDP-diacylglycerol--glycerol-3-phosphate 3-phosphatidyltransferase (PGS1); EC 2.7.8.5
8. Water + PGP(16:0/16:0) => PG(16:0/16:0) + Phosphate; catalysed by Phosphatidylglycerophosphatase GEP4, mitochondrial (GEP4); EC 3.1.3.27
9. PG(16:0/16:0) + CDP-DG(16:1(9Z)/28:0) => Cytidine monophosphate + CL(14:1(11Z)/14:1(11Z)/16:1(9Z)/28:0) + Hydrogen Ion; catalysed by Cardiolipin synthase (CMP-forming) (CRD1); EC 2.7.8.41
10. CL(14:1(11Z)/14:1(11Z)/16:1(9Z)/28:0) => CL(14:1(11Z)/14:1(11Z)/16:1(9Z)/28:0) (the change is not specified)
11. CL(14:1(11Z)/14:1(11Z)/16:1(9Z)/28:0) => 1-MLCL(0:0/16:0/16:0/16:0); catalysed by lipase Cldp1 (CENPK1137D_3078)
12. 1-MLCL(0:0/16:0/16:0/16:0) => 2-MLCL(16:0/16:0/16:0/0:0)
13. 2-MLCL(16:0/16:0/16:0/0:0) => 2-MLCL(16:0/16:0/16:0/0:0) (the change is not specified)
14. 2-MLCL(16:0/16:0/16:0/0:0) => CL(14:1(11Z)/14:1(11Z)/16:1(9Z)/28:0); catalysed by transacylase Taz1p (CENPK1137D_1833)

## Proteins
Glycerol-3-phosphate O-acyltransferase 2 (GPT2, P36148); Glycerol-3-phosphate O-acyltransferase 1 (SCT1, P32784); acyl-CoA:lyso-phospholipid acyltransferase (ALE1, Q08548); Probable 1-acyl-sn-glycerol-3-phosphate acyltransferase (SLC1, P33333); Lipase 4 (TGL4, P36165); Lysophosphatidic acid:oleoyl-CoA acyltransferase 1 (LOA1, Q06508); Lipase 5 (TGL5, Q12043); CDP-diacylglycerol--glycerol-3-phosphate 3-phosphatidyltransferase (PGS1, P25578); Phosphatidate cytidylyltransferase, mitochondrial (TAM41, P53230); Phosphatidylglycerophosphatase GEP4, mitochondrial (GEP4, P38812); Protein UPS1, mitochondrial (UPS1, Q05776); Mitochondrial distribution and morphology protein 34 (MDM34, P53083); Phosphatidate cytidylyltransferase (CDS1, P38221); Mitochondrial distribution and morphology protein 35 (MDM35, O60200); Maintenance of mitochondrial morphology protein 1 (MMM1, P41800); Mitochondrial distribution and morphology protein 10 (MDM10, P18409); Mitochondrial distribution and morphology protein 12 (MDM12, Q92328); Cardiolipin synthase (CMP-forming) (CRD1, Q07560); lipase Cldp1 (CENPK1137D_3078, N1P9W4); transacylase Taz1p (CENPK1137D_1833, N1NWI7)

## Metabolites
(2E)-Hexadecenoyl-CoA; 1-MLCL(0:0/16:0/16:0/16:0); 1-palmitoylglycerol 3-phosphate; 2-MLCL(16:0/16:0/16:0/0:0); CDP-DG(14:1(11Z)/14:1(11Z)); CDP-DG(16:1(9Z)/28:0); CL(14:1(11Z)/14:1(11Z)/16:1(9Z)/28:0); Coenzyme A; Cytidine monophosphate; Cytidine triphosphate; Glycerol 3-phosphate; Glycerone phosphate; Hydrogen Ion; NADP; NADPH; PA(14:1(11Z)/14:1(11Z)); PG(16:0/16:0); PGP(16:0/16:0); Palmityl-CoA; Phosphate; Pyrophosphate; Water

## References
PMID 8196651, PMID 7961476, PMID 15210723, PMID 7476212, PMID 8789261, PMID 9169874, PMID 11544256, PMID 8196765, PMID 24374639, PMID 7608137, PMID 1332308, PMID 8972579, PMID 8203164